One subsystem of AGORA2 Roseburia intestinalis XB6B4, a genome-scale metabolic model of Roseburia intestinalis XB6B4, version 2.01: 501 reactions and 98 genes.

1. Demand for ATP, Cytosolic
   ATP + Water => ADP + proton + hydrogenphosphate  (cytosol)

2. DNA replication
   => DNA replication  (cytosol)
   Genes: (RO1_24490 or RO1_23560) and unknown genes and (RO1_39250 or RO1_00200 or RO1_00190) and unknown gene and RO1_15670 and unknown gene and RO1_22770 and (RO1_25690 or RO1_09880 or RO1_09870) and RO1_24450 and (RO1_33540 or RO1_31160 or RO1_05540) and RO1_37020 and (RO1_33320 or RO1_33440) and RO1_15680 and unknown genes and RO1_12360 and RO1_24440 and unknown gene and RO1_01230 and RO1_30810 and (RO1_23550 or RO1_23540 or RO1_24480) and RO1_26600

3. Protein biosynthesis
   => Protein biosynthesis  (cytosol)
   Genes: RO1_00860 and unknown gene and RO1_03970 and RO1_15230 and RO1_02200 and RO1_20240 and RO1_31150 and RO1_02180 and RO1_02590 and RO1_15240 and RO1_02050 and RO1_37110 and RO1_02240 and RO1_31170 and RO1_39390 and RO1_37570 and RO1_02160 and RO1_20170 and RO1_02210 and RO1_39010 and RO1_09990 and unknown gene and RO1_02030 and RO1_31770 and RO1_39020 and RO1_22450 and RO1_11980 and unknown gene and RO1_02250 and RO1_06160 and RO1_32990 and unknown gene and (RO1_38980 or RO1_21980) and RO1_14250 and RO1_23300 and RO1_17450 and unknown gene and RO1_02170 and unknown gene and RO1_02120 and RO1_02300 and RO1_22900 and RO1_02290 and RO1_02310 and RO1_09160 and RO1_00380 and RO1_02230 and RO1_02010 and RO1_13690 and RO1_24430 and unknown gene and RO1_20210 and RO1_02040 and RO1_10000 and unknown gene and RO1_02580 and RO1_22840 and RO1_10210 and RO1_10990 and RO1_03810 and unknown gene and RO1_02130 and RO1_02320 and unknown genes and RO1_31320 and RO1_03050 and RO1_02270 and RO1_06440 and unknown gene and RO1_14230 and unknown gene and RO1_13160 and RO1_02260 and RO1_21970 and RO1_09710 and unknown gene

4. RNA transcription
   => RNA transcription  (cytosol)
   Genes: RO1_10120 and unknown genes and RO1_22890 and RO1_24420 and unknown genes and RO1_02600 and RO1_36970 and RO1_39260 and unknown gene and RO1_02610 and RO1_22760

Boundary reactions, cytosol, leaves the system: 4-Hydroxy-benzyl alcohol; 5-deoxyribose; 5-Methylthio-D-ribose; S-Adenosyl-4-methylthio-2-oxobutanoate; Sodium; Biotin; 5-Deoxyadenosine; teichuronic acid (GlcA + GalNac, 45 repeating unit); [ThiS protein].

Boundary reactions, cytosol, both ways: 4,5-dihydroxy-2,3-pentanedione; Produced biomass; Peptidoglycan polymer (n-1 subunits); Sulfur; Thiocarboxy-[ThiS protein].

Boundary reactions, extracellular space, both ways: (S)-propane-1,2-diol; 1-hydroxy S-ibuprofen; 1-hydroxy S-ibuprofen-glucuronide; 1-OH-midazolam-glucuronide; 1-OH-midazolam; 2-hydroxy-atorvastatin-acid / ortho-hydroxy-atorvastatin acid; 2-hydroxy-atorvastatin-acyl-glucuronide; 2-hydroxy-atorvastatin-lactone / ortho-hydroxy-atorvastatin lactone; 2-hydroxy-atorvastatin-lactone-glucuronide; 2-hydroxy-S-ibuprofen; 2-hydroxy S-ibuprofen-glucuronide; 2-Hydroxycarbamazepine; 2-Hydroxy Carbamazepine Glucuronide; 2-Hydroxymetronidazole; 2-Hydroxymetronidazole Glucuronide; 3-hydroxy S-ibuprofen; 3-hydroxy S-ibuprofen-glucuronide; 3-methoxy-acetaminophen; 3-Hydroxycarbamazepine; 3-Hydroxy Carbamazepine Glucuronide; 3-Hydroxydesloratadine; 3-Hydroxydesloratadine Glucuronide; 3-Hydroxy N-Desethylamiodarone (3-Hydroxy_MDEA) (M8); 3-Hydroxy N-Desethylamiodarone Glucuronide (3-Hydroxy_MDEA_Glc) (M15); 3-Hydroxymorphinan; 3-Hydroxymorphinan O-Glucuronide; 4-Aminobenzoate; 4-Amino-5-hydroxymethyl-2-methylpyrimidine; 4-Dehydroxytempol; 4-Dehydroxytempol 1-O-Glucuronide; 4-OH-midazolam-glucuronide; 4-Hydroxydiclofenac; 4-Hydroxydiclofenac Glucuronide; 4-Hydroxybenzyl Ketoprofen; 4-Hydroxybenzyl Ketoprofen Glucuronide; 4-Hydroxy Levamisole (M1); 4-Hydroxy Levamisole Glucuronide; 4-Hydroxymethamphetamine; 4-Hydroxymethamphetamine Glucuronide; 4-Hydroxypropanolol; 4-Hydroxypropranolol Glucuronide; 4-Hydroxytriazolam; 4-Hydroxy Triazolam Glucuronide; 4-Hydroxyvoriconazole; 4-Hydroxyvoriconazole Glucuronide; 4-OH-midazolam; 5-Hydroxy-Sulfapyridine; 5-Hydroxy-Sulfapyridine-O-Glucuronide; 5-hydroxy-fluvastatin; 5-hydroxy-fluvastatin-glucuronide; 6-beta-OH-gliclazide; 6-beta-OH-gliclazide-glucuronide; 6-hydroxy-fluvastatin; 6-hydroxy-fluvastatin-glucuronide; 7-Aminoclonazepam; 7-beta-OH-gliclazide; 7-beta-OH-gliclazide-glucuronide; 7-hydroxy-Efavirenz; 7-hydroxy-Efavirenz Glucuronide; 8,14-Dihydroxyefavirenz; 8,14-Dihydroxyefavirenz Glucuronide; 8-hydroxy-Efavirenz; 8-hydroxy-Efavirenz Glucuronide; chenodeoxycholate; N-Hydroxylated Phenacetin; N-Hydroxylated Phenacetin Glucuronide; R-6-Hydroxywarfarin; R-6-Hydroxywarfarin Glucuronate; R-7-Hydroxywarfarin; R-7-Hydroxy Warfarin Glucuronate; R-8-Hydroxywarfarin; R-8-Hydroxywarfarin Glucuronate; S-4-Hydroxywarfarin; S-4-Hydroxywarfarin Glucuronate; S-6-Hydroxywarfarin; S-6-Hydroxywarfarin Glucuronate; Tyr-194 of apo-glycogenin protein (primer for glycogen synthesis); Acetate; Acetyl 4-Aminobenzoylglycine; Acetyl 4-Aminobenzoylglycine Glucuronide; N-acetyl-D-glucosamine; acetaminophen/ paracetamol; Acetaminophen Glucuronide; Acetaminophen glucuronide; Adenine; Adenosylcobalamin; D-alanine; L-alanine; L-alanyl-L-aspartate; L-alanyl-L-glutamine; L-alanyl-L-glutamate; L-alanylglycine; L-alanyl-L-histidine; L-alanyl-L-leucine; L-alanyl-L-threonine; 4-Hydroxyalprazolam; 4-Hydroxyalprazolam Glucuronide; Alpha-Hydroxyalprazolam; Alpha-Hydroxyalprazolam Glucuronide; Desmethylalfentanil (AM14); Desmethylalfentanil Glucuronide (AM14 Glucuronide); AM1c (cyclosporine); AM1c-glucuronide (cyclosporine); N-(4-Hydroxyphenyl)Propanamide (AM5); N-(4-Hydroxyphenyl)Propanamide Glucuronide (AM5 Glucuronide); Desmethylnoralfentanil (AM6); Desmethylnoralfentanil Glucuronide (AM6 Glucuronide); Amiodarone; Carboxylamiodarone (M12); Carboxylamiodarone Glucuronide (M19); Amiodarone Glucuronide (M16); 4-Aminobenzoylglycine; 4-Aminobenzoylglycine Glucuronide; Oxidation Product Of M3 M6; Amantadine M6 Glucuronide; Amylopectin, 900 repeat units; 7-Amino Nitrozepam; L-arabinose; Arabinoxylan; Arabinotriose; Arbutin; L-arginine; L-asparagine; L-aspartate; atorvastatin-acid; atorvastatin-acyl-glucuronide / G2; atorvastatin-ether-glucuronide -G1; atorvastatin-lactone; atorvastatin-lactone-ether-glucuronide / G3; (Bis-(P-Hydroxyphenyl)-Pyridyl-2-Methane; Bis-(P-Hydroxy-Phenyl)-Pyridyl-2-Methane Glucuronide; BILR 355; BILR M10; BILR M12; BILR M14; BILR M15; BILR M16; BILR M7; Bosentan; Bosentan Glucuronide; Biotin; Butyrate; benzoate; Benzoic Acid Glucuronide; calcium(2+); S-carboxy ibuprofen; S-carboxy ibuprofen glucuronide; Cob(I)alamin; Cob(II)alamin; Carbamazepine.

Boundary reactions, extracellular space, both ways: Carbamazepine Glucuronide; Cadmium; CD6168; CD6168 Glucuronide; cellobiose; L-cysteinylglycine; Chloramphenicol; Chloramphenicol 3-Glucuronide; Cholate; Chloride; Celecoxib; Carboxycelecoxib; Carboxycelecoxib Glucuronide; Celecoxib Glucuronide; Clopidogrel Carboxylic Acid; Clopidogrel Acyl-Beta-D-Glucuronide; Carbon dioxide; Co2+; cerivastatin-M1; cerivastatin-M23; Cu2+; cerivastatin-M1-glucuronide; cerivastatin-M23-glucuronide; L-cysteine; Clonazepam; Deaminated Amiodarone (M5); Deaminated Amiodarone Glucuronide (M14); Diclofenac; Diclofenac Acyl Glucuronide; Di-N-Desethylamiodarone (DDEA); Di-N-Desethylamiodarone Glucuronide Conjugate (DDEA_Glc); Desmethylastemizole; Desmethylastemozole Glucuronide; Dextrin; Gemcitabine; 2,2-Difluorodeoxyuridine; glycochenodeoxycholate; Digoxin; Digoxin 16-Glucuronide; Deleobuvir; Deleobuvir Glucuronide; 5-O-Desmethyl Donepezil; 6-O-Desmethyldonepezil; Donepezil Metabolite M11; Donepezil Metabolite M12; Donepezil Metabolite M13; Donepezil Metabolite M14; Donepezil Metabolite M9; Etravarine Dihydroxylated (M4, M5, M6); Etravarine Dihydroxylated Glucuronide; Dihydroxyvoriconazole; Dihydroxyvoriconazole Glucuronide; 2-deoxy-D-ribose; Dextrorphan; Dextrorphan O-Glucuronide; Efavirenz; Efavirenz Glucuronide; Eltrombopag; Eltrombopag Glucuronide (M2); Eltrombopag M3 (Glucuronide Conjugate); Eltrombopag M4 (Glucuronide Conjugate); Estradiol c; 17beta-estradiol 3-glucosiduronic acid; Estriol c; 16-Glucuronide-estriol; Estrone cytosol; estrone 3-glucosiduronic acid; Ezetimibe; Ezetimibe Glucuronide; Fe2+; Fe3+; Folate; Formate; D-Fructose; Fumarate; fluvastatin; fluvstatin-glucuronide; des-isopropyl-dihydro-fluvastatin-tetranor; des-isopropyl-dihydro-fluvastatin-tetranor-glucuronide; D-Galactose; Carob galactomannan; galactitol; D-Galacturonate; D-Glucosamine; glycocholate; glucuronide-conjugate of 3-methoxy-acetaminophen; D-glucose; Konjac glucomannan; D-glucuronate; L-glutamine; Galantamine; Galantamine Glucuronide; L-glutamate; Glycine; Glycyl-L-asparagine; Glycyl-L-aspartate; Glycerol; Gly-Cys; Glycyl-L-glutamine; Glycyl-L-glutamate; glycogen, structure 2 (glycogenin-1,6-{7[1,4-Glc], 4[1,4-Glc]}); glycogen, structure 4 (glycogenin-1,6-{2[1,4-Glc], [1,4-Glc]}); glycogen, structure 5 (glycogenin-2[1,4-Glc]); Glycylleucine; Glycyl-L-methionine; Glycylphenylalanine; Glycylproline; Glycyl-L-tyrosine; Gemfibrozil; Gemfibrozil 1-O-Beta-Glucuronide; Gemfibrozil M1 (4-Ring Hydroxylated Metabolite); Gemfibrozil M2 (Benzyl Alcohol Metabolite); Gemfibrozil M3 (Benzoic Acid Metabolite); M3 Glucuronide; M2 Glucuronide; M1 Glucuronide; glucuronide-thiomethyl-acetaminophen conjugate; Guanine; proton; Hydrogen; Water; Hg2+; L-histidine; Hesperetin; Hesperetin 3,7-Diglucuronide; Hesperetin 3-O-Glucuronide (Aglycone Of Hesperidin); Hesperetin 3-O-Sulfate; Hesperetin 3-O-Glucuronide 7-Sulfate; Hesperetin 7-O-Glucuronide (Aglycone Of Hesperidin); Hesperetin 7-O-Sulfate; Hesperetin 7-O-Glucuronide 3-Sulfate; ibuprofen-S; ibuprofen acyl glucuronide; L-isoleucine; Indomethacin; Indomethacin Glucuronide; Chicory inulin; Indinavir; Indanyl Glucuronide M1; Isosorbide 5-Mononitrate; Isosorbide 5-Mononitrate 2-Beta-D-Glucuronide; potassium; Kestose (2 fru, 1 glc inulin-type fructo-oligosaccharide); Kestopentaose (4 fru, 1 glc inulin-type fructo-oligosaccharide); Kestotetraose (3 fru, 1 glc inulin-type fructo-oligosaccharide); Ketoprofen (2-(3-Benzoylphenyl)Propionic Acid); Ketoprofen Glucuronide; D-lactate; L-lactate; Lactulose.

Boundary reactions, extracellular space, both ways: L-leucine; linoleate; gamma-linolenate; Losartan-E3174/ losartan-M6; Losartan; Losartan-N1-glucuronide; Losartan-M4 (glucuronide derivative); Losartan-N2-glucuronide / Losartan-M7; L-lysine; Maltose; Maltohexaose; maltotriose; D-Mannose; mannotriose (beta-1,4); Midazolam; Midazolam Glucuronide; Midazolam-Glucuronide; Melibiose; D-Methionine; L-methionine; L-methionyl-L-alanine; L-methionine-R-sulfoxide; L-Methionine Sulfoxide; magnesium; Misonidazole; Misonidazole Glucuronide; Mn2+; D-Mannitol; Menaquinone 7; Morphine; Morphine 3-Glucuronide; Morphine 6-Glucuronide; Metronidazole; Metronidazole Beta-D-Glucuronide; Sodium; Nicotinate; Nitrosochloramphenicol; Ammonium; Nisoldipine (M5); Nisoldipine (M5) Glucuronide; Norverapamil; Norverapamil Glucuronide; Nitrazepam, Benzalin, Neozepam; O2; O-Desmethylepigalantamine; O-Desmethylepigalantamine Glucuronide; O-Desmethylgalantamine; O-Desmethylgalantamine Glucuronide; Etravarine Monohydroxylated (M1, M2, M3); Etravarine Monohydroxylated Glucuronide (M7); P-Hydroxyphenobarbital; Phenobarbital O-Glucuronide; Lead; p-Cresol; Protoheme; p-hydroxyphenylpropionic acid; 3-(3-Hydroxyphenyl)Propionate Glucuronide; Phenacetin Glucuronide; hydrogenphosphate; Pimelate; (R)-Pantothenate; Propionate; L-proline; Probenecid; Probenecid Acyl Beta-D-Glucuronide; Prontosil; Prontosil Glucuronide; Propranolol; Propranolol Glucuronide; Paroxetine Mi; Paroxetine Mii; Paroxetine Mii Glucuronide; Paroxetine Mi Glucuronide; Putrescine; pitavastatin; pitavastatin-glucuronide; pullulan (n=1200 repeat units, alpha-1,4 and alph-1,6 bounds); pravastatin; pravastatin glucuronide; Pyridoxamine; Pyridoxine; R406; Lactam N-Glucuronide Of R406; R529; Glucuronide R529; Raffinose; Regorafenib; regorafenib-N-ß-glucuronide; Repaglinide; Repaglinide Acyl-Beta-D-Glucuronide; D-ribose; Riboflavin; SKF 104557 (N-Despropyl Ropinirole); SKF 104557 Carbamyl Glucuronide; SKF 96990; SKF 96990 Glucuronide; Hydroxy Ropinirole; SKF 89124 Glucuronide; rosuvastatin; rosuvastatin-glucuronide; Salicin; Sb-611855 (Intermediate Of M3); Sb_Y (Intermediate Of M4); D-glucitol; SCH 488128; SCH 57871; SCH 57871 Glucuronide; L-serine; Nw 1689 (N-Dealkylated Safinamide); Nw 1689 Acyl Glucuronide; Sulfathiazole; Sulfathiazole Glucuronide; simvastatin-acyl-glucuronide; 2-Sulfamoylacetylphenol; 2-Sulfamoylacetylphenol Glucuronide; simvastatin dihydroxy acid form; SN-38; SN38 glucuronide; sulfate; Spermidine; Sulfinpyrazone; Sulfinpyrazone Glucuronide; Sulfinpyrazone Sulfone; Sulfinpyrazone Sulfone Glucuronide; Sitagliptin; Sitagliptin M3 (Ether Glucuronide Conjugate Of A Hydroxylated Derivative); Sitagliptin M4 (N-Carbomyl Glucuronide Conjugate); starch, structure 1 (1,6-{7[1,4-Glc], 4[1,4-Glc]}); starch, structure 2 (1,6-{2[1,4-Glc], [1,4-Glc]}); Stachyose; Succinate; Sucrose; N-(2-Methyl-3-Chlorophenyl)-Anthranilic Acid; Taurine; taurocholate; taurochenodeoxycholate; Troglitazone; Troglitazone Glucuronide; Thiamin; L-threonine; thiomethyl-sulphoxide-conjugate-acetaminophen; Tolfenamic Acid; Tolfenamic Acid 1A; Tolfenamic Acid 1B; Tolfenamic Acid 1X; Tolfenamic Acid 2; Tolfenamic Acid 2A; Tolfenamic Acid 3; Tolfenamic Acid 4; N-(2-Hydroxymethyl-3-Chlorophenyl)-Anthranilic Acid.

Boundary reactions, extracellular space, both ways: N-(2-Hydroxymethyl-3-Chloro-4-Hydroxyphenyl)-Anthranilic Acid; N-(2-Formyl-3-Chlorophenyl) Anthranilic Acid; N-(2-Methyl-3- Chloro-4-Hydroxyphenyl)-Anthranilic Acid; Tolfenamic Acid M4A; N-(2-Methyl-3-Chloro-5-Hydroxyphenyl)-Anthranilic Acid; Tolfenamic Acid M5A; Tolfenamic Acid M5B; N-(2-Carboxy-3-Chlorophenyl)-Anthranilic Acid; N-(2-Methyl-3-Chloro-4-Metoxyphenyl)-Anthranilic Acid; Telmisartan; Telmisartan Glucuronide; thiomethyl-conjugate-acetaminophen; Tolcapone; Tolcapone N-Acetyl Amino Metabolite; Tolcapone N-Acetyl Amino Glucuronide; Tolcapone Amine Derivative; Tolcapone Amine Glucuronide; Tolcapone 3-Beta-D-Glucuronide; Tempol 1-O-Glucuronide And 4-O-Glucoside; Tempol 4-O-Glucoside; Tempol 4-O-Glucuronide; Tempol Hydroxylamine; Trehalose; L-tryptophan; thiomethyl-sulphoxide-acetaminophen-glucuronide; thiosulfate(2-); uracil; L-valine; Xanthine; aldehydo-D-xylose; Oat spelt xylan; Xylooligosaccharide, xylotetraose; Zinc.

Subsystem: Exchange/demand reaction